AGORA2 Enterococcus faecium TX0133a04: Bile acid metabolism
Organism: Enterococcus faecium TX0133a04
7 reactions and 12 genes.

1. 7alpha,12alpha-dihydroxy-3-oxochol-4-enoate hydro-lyase
   7alpha,12alpha-Dihydroxy-3-oxochol-4-enoate <=> H2O + 12alpha-Hydroxy-3-oxochola-4,6-dienoate  (cytosol)
   Genes: eno

2. Glycochenodeoxycholate hydrolysis by bile salt hydrolase (EC 3.5.1.24)
   glycochenodeoxycholate + H2O => chenodeoxycholate + Glycine + H+  (extracellular space)
   Genes: 749523.3.2456.peg or 749523.3.2882.peg or 749523.3.2911.peg

3. Glycocholate hydrolysis by bile salt hydrolase (EC 3.5.1.24)
   glycocholate + H2O => Cholate + Glycine + H+  (extracellular space)
   Genes: 749523.3.2456.peg or 749523.3.2882.peg or 749523.3.2911.peg

4. Glycodeoxycholate hydrolysis by bile salt hydrolase (EC 3.5.1.24)
   Glycodeoxycholic Acid + H2O => deoxycholic acid + Glycine + H+  (extracellular space)
   Genes: WP_002294831.1 or HMPREF9525_RS03805 or WP_002311604.1 or E6A31_RS06155 or E6A31_RS05555 or E6A31_RS09355 or WP_002321647.1 or HMPREF9525_RS06325

5. Taurochenodeoxycholate hydrolysis by bile salt hydrolase (EC 3.5.1.24, EC 3.5.1.74)
   H2O + taurochenodeoxycholate => chenodeoxycholate + H+ + Taurine  (extracellular space)
   Genes: 749523.3.2456.peg or 749523.3.2882.peg or 749523.3.2911.peg

6. Taurocholate hydrolysis by bile salt hydrolase (EC 3.5.1.24)
   H2O + taurocholate => Cholate + H+ + Taurine  (extracellular space)
   Genes: 749523.3.2456.peg or 749523.3.2882.peg or 749523.3.2911.peg

7. Taurodeoxycholate hydrolysis by bile salt hydrolase (EC 3.5.1.24)
   H2O + Taurodeoxycholic acid => deoxycholic acid + Taurine  (extracellular space)
   Genes: HMPREF9525_RS06325 or WP_002321647.1 or E6A31_RS09355 or E6A31_RS05555 or E6A31_RS06155 or HMPREF9525_RS03805 or WP_002311604.1 or WP_002294831.1